1249615.4 (emmamglass/PATHGENN), a genome-scale metabolic model of Mycobacterium tuberculosis K: subsystems with one or two reactions
The model file names no subsystems; reactions are grouped by the subsystem or pathway that their identifiers have in BiGG, VMH, KEGG or MetaCyc, so a group may be only a fragment of its pathway.
Identifiers like syw:SYNW1913 are KEGG genes, often of other species, which seem to stand in for this genome's matching genes.

glycine betaine biosynthesis IV (from glycine)
- S-Adenosyl-homocysteine + BET + H+ → S-Adenosyl-L-methionine + Dimethylglycine in the cytosol. S-adenosyl-L-methionine:N,N-dimethylglycine N-methyltransferase (EC 2.1.1.-, 2.1.1.157, 2.1.1.161), encoded by syw:SYNW1913 or synr:KR49_11735.

acetyl-CoA fermentation to butanoate II
- 3-Hydroxybutanoyl-CoA + NADP ⇌ Acetoacetyl-CoA + NADPH + H+ in the cytosol. (S)-3-Hydroxybutanoyl-CoA:NADP+ oxidoreductase (EC 1.1.1.157, 1.1.1.36), encoded by mtu:Rv0468 or mtu:Rv1715.

N-Glycan biosynthesis
- GDP-mannose + Dolichyl phosphate + H+ ⇌ Dolichyl phosphate D-mannose + GDP in the cytosol. GDPmannose:dolichyl-phosphate O-beta-D-mannosyltransferase (EC 2.4.1.83), encoded by noa:BKM31_23635 or syh:Syncc8109_2476 or mhad:B586_10865 or gbe:GbCGDNIH1_1450.

unsaturated, even numbered fatty acid beta-oxidation
- 3-Hydroxybutanoyl-CoA ⇌ H2O + Crotonyl-CoA in the cytosol. Atech2 (EC 4.2.1.119, 4.2.1.17, 4.2.1.55), encoded by mtu:Rv1472 or mtu:Rv0971c or mtu:Rv2679 or mte:CCDC5079_2592 or mtu:Rv0673 or stri:C7M71_000520 or mtu:Rv1071c or mtu:Rv1935c or mtu:Rv1141c or mtu:Rv1142c or mtu:Rv0456c or mtu:Rv0905 or dex:HWD60_13890 or mtu:Rv0675 or mtu:Rv2486 or mtu:Rv0222 or mtu:Rv0632c or mtu:Rv1070c.

superpathway of seleno-compound metabolism
- Selenide + O-Acetyl-L-serine ⇌ Selenocysteine + Acetate in the cytosol. O3-Acetyl-L-serine acetate-lyase (adding hydrogen sulfide) (EC 2.5.1.47), encoded by mtu:Rv2334 or nfa:PNF1_240 or pfla:Pflav_073950.

Ether lipid metabolism
- Plasmenylethanolamine + H2O ⇌ 1-Alkenyl-2-acylglycerol + H+ + Phosphoethanolamine in the cytosol. Plasmenylethanolamine ethanolamine phosphohydrolase (EC 3.1.4.3), encoded by mtl:CCDC5180_2145 or mtu:Rv2349c or mtf:TBFG_12374.
- H2O + Plasmenylethanolamine ⇌ 2-Acyl-1-(1-alkenyl)-sn-glycero-3-phosphate + H+ + Aminoethanol in the cytosol. R07385 (EC 3.1.4.4), encoded by mej:Q7A_425.

Retinol metabolism
- Retinol + NAD ⇌ NADH + H+ + Retinal in the cytosol. Retinol Dehydrogenase (EC 1.1.1.1, 1.1.1.105), encoded by mtu:Rv1530 or mtu:Rv0761c or esi:Exig_1536 or bts:Btus_1061 or mtu:Rv1862 or mmic:RN08_0185 or mtu:Rv0162c.

Ethylbenzene degradation
- Benzoyl acetyl-CoA + CoA ⇌ Benzoyl-CoA + Acetyl-CoA in the cytosol. R05506 (EC 2.3.1.-, 2.3.1.16), encoded by blut:EW640_07480 or mte:CCDC5079_2559.

cyanate degradation
- H2CO3 + H+ ⇌ H2O + CO2 in the cytosol. Carbonic acid hydro-lyase (EC 4.2.1.1), encoded by sur:STAUR_2177 or aoi:AORI_5708 or mtu:Rv1284.

pyruvate fermentation to acetate and lactate I
- NAD + CoA + Pyruvate ⇌ NADH + CO2 + Acetyl-CoA in the cytosol. Pyruvate Dehydrogenase (EC 1.2.1.-, 1.2.1.M10, 1.2.4.1), encoded by mtu:Rv0843 or mtu:Rv2496c or mtu:Rv0462 or dor:Desor_4331 or mte:CCDC5079_2301 or mye:AB431_12205 or gvi:glr3029 or mtb:TBMG_01739 or mtv:RVBD_2495c.

nylon-6 oligomer degradation
- N-(6-Aminohexanoyl)-6-aminohexanoate + H2O ⇌ 2 Epsilcapramine in the cytosol. N-(6-Aminohexanoyl)-6-aminohexanoate amidohydrolase (EC 3.5.1.46), encoded by ag:BAA05087.

molybdenum cofactor biosynthesis
- Molybdopterin + ATP ⇌ 5'-O-{[({[(5aR,8R,9aR)-2-amino-4-oxo-6-sulfanyl-7-sulfido-3,5,5a,8,9a,10-hexahydro-4H-pyrano[3,2-g]pteridin-8-yl]methoxy}phosphinato)oxy]phosphinato}adenosine + PPi in the cytosol. ATP:molybdopterin adenylyltransferase (EC 2.7.7.75), encoded by mtho:MOTHE_c21860 or geo:Geob_3732.
- Molybdate + 5'-O-{[({[(5aR,8R,9aR)-2-amino-4-oxo-6-sulfanyl-7-sulfido-3,5,5a,8,9a,10-hexahydro-4H-pyrano[3,2-g]pteridin-8-yl]methoxy}phosphinato)oxy]phosphinato}adenosine + H+ ⇌ Mo-molybdopterin + H2O + AMP in the cytosol. Adenylyl-Molybdopterin:Molybdate Molybdate Transferase (Amp-Forming) (EC 2.10.1.1), encoded by ncy:NOCYR_4271 or req:REQ_32790 or mtu:Rv0438c or mtu:Rv0994 or aai:AARI_04680 or iva:Isova_2221.

Sphingolipid metabolism
- Sulfatide + H2O ⇌ Cerebroside + Sulfate + H+ in the cytosol. Sulfatide sulfohydrolase (EC 3.1.6.1, 3.1.6.8), encoded by spib:G8759_32940 or pvo:PVOR_03948 or ipa:Isop_0429.
- Ceramide + H2O ⇌ Sphingoid + Fatty acid in the cytosol. N-Acylsphingosine amidohydrolase (EC 3.5.1.23), encoded by mtu:Rv0669c or nfr:ERS450000_03561.

superpathway of cytosolic glycolysis (plants), pyruvate dehydrogenase and TCA cycle
- NAD + CoA + 2-Oxoglutarate ⇌ NADH + CO2 + Succinyl-CoA in the cytosol. 2-Oxoglutarate dehydrogenase complex (EC 1.2.1.M9, 1.2.4.2, 1.8.1.4), encoded by mtu:Rv2215 or mtu:Rv0462 or bsd:BLASA_3982 or gvi:glr3029.

Synthesis and degradation of ketone bodies
- Acetoacetate + Succinyl-CoA ⇌ Succinate + Acetoacetyl-CoA in the cytosol. Succinyl-Coa:Acetoacetate Coa-Transferase (EC 2.8.3.5), encoded by mte:CCDC5079_2307 or mtu:Rv2504c.

Phenylpropanoid biosynthesis
- beta-D-Glucosyl-2-coumarinate + H2O ⇌ beta-D-Glucose + 2-Coumarinate in the cytosol. Beta-D-Glucosyl-2-Coumarinate Glucohydrolase (EC 3.2.1.21), encoded by mfol:DXT68_14260 or lxy:O159_27230 or mtu:Rv0186.
- 5-Hydroxyferuloyl-CoA + S-Adenosyl-L-methionine ⇌ Sinapoyl-CoA + S-Adenosyl-homocysteine + H+ in the cytosol. S-Adenosyl-L-Methionine:Caffeoyl-Coa 3-O-Methyltransferase (EC 2.1.1.104), encoded by rca:Rcas_1933 or tco:Theco_1395.

C5-Branched dibasic acid metabolism
- Itaconate + ATP + CoA ⇌ Itaconyl-CoA + ADP + Phosphate in the cytosol. Itaconate--CoA ligase (ADP-forming) (EC 6.2.1.5), encoded by mtu:Rv0951 or mtu:Rv0952.
- L-Citramalyl-CoA ⇌ H2O + Itaconyl-CoA in the cytosol. (3S)-Citramalyl-Coa Hydro-Lyase (Itaconyl-Coa-Forming) (EC 4.2.1.56), encoded by mim:AKG07_03660.

Styrene degradation
- Acrylamide + H2O → Acrylate + NH3 in the cytosol. Acrylamidase (EC 3.5.1.4), encoded by mtg:MRGA327_20835 or mtu:Rv1263 or mtu:Rv2363 or lagg:B0E33_10030 or vei:Veis_0353.
- 2-Hydroxy-6-oxoocta-2,4,7-trienoate + H2O → Oxopent-4-enoate + H+ + Acrylate in the cytosol. 2-Hydroxy-6-oxoocta-2,4,7-trienoate formylhydrolase (EC 3.7.1.9), encoded by fla:SY85_23985.

D-Alanine metabolism
- 2 D-Alanine + ATP → ADP + Phosphate + H+ + Ala-Ala in the cytosol. ALAALAr (EC 6.3.2.4), encoded by mbg:BN140_1773.

Carbon fixation in photosynthetic organisms
- D-fructose-6-phosphate + Glyceraldehyde3-phosphate ⇌ D-Xylulose5-phosphate + D-Erythrose4-phosphate in the cytosol. Transketolase, Putative (EC 2.2.1.1), encoded by mtf:TBFG_11477 or apv:Apar_0129.
- Glycerone-phosphate + D-Erythrose4-phosphate ⇌ Sedoheptulose 1,7-bisphosphate in the cytosol. Sedoheptulose 1,7-Bisphosphate D-Glyceraldehyde-3-Phosphate-Lyase (EC 4.1.2.-, 4.1.2.13), encoded by mtu:Rv0363c.

Lipoic acid metabolism
- Apoprotein + Octanoyl-ACP ⇌ Protein N6-(octanoyl)lysine + H+ + ACP in the cytosol. octanoyl-[acp]:protein N6-octanoyltransferase (EC 2.3.1.181), encoded by mtu:Rv2217.

enterobacterial common antigen biosynthesis
- UDP-N-acetylglucosamine + Undecaprenylphosphate ⇌ Undecaprenyl diphospho N-acetyl-glucosamine + UMP in the cytosol. Udp-N-Acetyl-D-Glucosamine:Undecaprenyl-Phosphate N-Acetyl-D-Glucosamine Phosphotransferase (EC 2.7.8.33), encoded by mtu:Rv1302.

Fluorobenzoate degradation
- 5-Fluoromuconolactone + H2O ⇌ F- + 2 H+ + Maleylacetate in the cytosol. 5-fluoromuconolactone lactonohydrolase (EC 3.1.1.45), encoded by mtu:Rv2765 or mtu:Rv2054.
- 4-Fluoromuconolactone + H2O ⇌ 2 H+ + F- + Maleylacetate in the cytosol. 4-fluoromuconolactone lactonohydrolase (EC 3.1.1.45), encoded by mtu:Rv2765 or mtu:Rv2054.

Sesquiterpenoid and triterpenoid biosynthesis
- Pentalenene + 2 NADPH + 2 O2 + 2 H+ ⇌ (1R,3aR,5aS,8aR)-1,7,7-trimethyl-1,2,3,3a,5a,6,7,8-octahydrocyclopenta[c]pentalene-4-carbaldehyde + 3 H2O + 2 NADP in the cytosol. Pentalenene,Nadph:Oxygen 13-Oxidoreductase (EC 1.14.13.133), encoded by sci:B446_29700 or sbh:SBI_09680.

Penicillin and cephalosporin biosynthesis
- Cephalosporin C + H2O + O2 → 7-(5-Carboxyl-5-oxopentanyl)aminocephalosporinate + NH3 + H2O2 in the cytosol. cephalosporin C:oxygen oxidoreductase (deaminating) (EC 1.4.3.3), encoded by mtu:Rv1905c.

Puromycin biosynthesis
- N6,N6,O-Trimethylpuromycin-5'-phosphate + Acetyl-CoA → N-Acetyl-N6,N6,O-tridemethylpuromycin-5'-phosphate + CoA + H+ in the cytosol. rxn03942 (EC 2.3.-.-), encoded by ag:AAA64928.
- N-Acetylpuromycin + H2O ⇌ Puromycin + Acetate in the cytosol. R05677, encoded by ag:CAA63158.

Clavulanic acid biosynthesis
- Clavulanate-9-aldehyde + NADPH + H+ ⇌ Clavulanate + NADP in the cytosol. clavulanate:NADP+ oxidoreductase, encoded by sclf:BB341_07840.

Polycyclic aromatic hydrocarbon degradation
- Phthalate + NADH + O2 + H+ → Phthalate-4,5-cis-dihydrodiol + NAD in the cytosol. Phthalate,NADH:oxygen oxidoreductase (4,5-hydroxylating) (EC 1.14.12.7), encoded by ceh:CEW89_13890.

Phosphonate and phosphinate metabolism
- N-Adpt + H2O + 3 ATP + 2 L-Alanine ⇌ N-Acetyldemethylphosphinothricin tripeptide + 3 PPi + 3 AMP + 6 H+ in the cytosol. N-acetyldemethylphosphinothricin:L-alanine:L-alanine ligase(AMP-forming), encoded by ag:CAJ14037.

Tetracycline biosynthesis
- 6-Methylpretetramide + NADPH + O2 + H+ → 4-Hydroxy-6-methylpretetramide + H2O + NADP in the cytosol. 6-methylpretetramide,NADPH:oxygen oxidoreductase (4-hydroxylating) (EC 1.14.-.-, 1.14.13.232), encoded by ag:AAZ78329.

citrate lyase activation
- ATP + Dephospho-CoA ⇌ 2'-(5''-triphosphoribosyl)-3'-dephospho-CoA + Adenine in the cytosol. Atp:3'-Dephospho-Coa 5-Triphosphoribosyltransferase (EC 2.4.2.52, 2.7.8.25), encoded by auh:AWM75_07060.

bile acid 7alpha-dehydroxylation
- 7alpha,12alpha-Dihydroxy-3-oxochol-4-enoate → 12alpha-Hydroxy-3-oxochola-4,6-dienoate + H2O in the cytosol. 7alpha,12alpha-dihydroxy-3-oxochol-4-enoate hydro-lyase (EC 4.2.1.106), encoded by ag:AAC45413.

Biosynthesis of siderophore group nonribosomal peptides
- Isochorismate → SALC + Pyruvate in the cytosol. Isochorismate Pyruvate-Lyase (Salicylate-Forming) (EC 4.2.99.21), encoded by amr:AM1_2333 or mtu:Rv2386c.

flaviolin dimer and mompain biosynthesis
- 2 Flaviolin + NADPH + O2 + H+ → 3,8'-Biflaviolin + 2 H2O + NADP in the cytosol. flaviolin,NADPH:oxygen oxidoreductase (EC 1.14.21.7), encoded by strd:NI25_04195.
- 2 Flaviolin + NADPH + O2 + H+ → 3,3'-Biflaviolin + 2 H2O + NADP in the cytosol. flaviolin,NADPH:oxygen oxidoreductase (EC 1.14.21.7), encoded by strd:NI25_04195.

Biosynthesis of vancomycin group antibiotics
- dTDP 1-ester with (6R)-5,6-dihydro-4-hydroxy-6-methyl-5-oxo-2H-pyran + Pyridoxamine phosphate ⇌ dTDP-3-amino-2,3,6-trideoxy-D-threo-hexopyranos-4-ulose + Pyridoxal phosphate in the cytosol. rxn04480, encoded by sgr:SGR_631.
- dTDP-3-amino-2,3,6-trideoxy-D-threo-hexopyranos-4-ulose + S-Adenosyl-L-methionine → dTDP-3-amino-2,3,6-trideoxy-C-methyl-D-erythro-hexopyranos-4-ulose + S-Adenosyl-homocysteine + H+ in the cytosol. rxn04476, encoded by ahm:TL08_05820.

Polyketide sugar unit biosynthesis
- dTDP-3-oxo-4,6-dideoxy-D-glucose + L-Glutamate ⇌ dTDP-3-amino-3,4,6-trideoxy-D-glucose + 2-Oxoglutarate in the cytosol. Dtdp-3-Amino-3,4,6-Trideoxy-D-Glucose:2-Oxoglutarate Aminotransferase (EC 2.6.1.-), encoded by sgr:SGR_631.

Carbon fixation pathways in prokaryotes
- NADP + Propionyl-CoA ⇌ NADPH + H+ + Acrylyl-CoA in the cytosol. Propanoyl-Coa:Nadp+ 2-Oxidoreductase, Nucleus (EC 1.3.1.-, 1.3.1.84), encoded by sur:STAUR_8160.

phenazine-1-carboxylate biosynthesis
- L-Glutamine + Chorismate ⇌ 2-amino-2-deoxyisochorismic acid + L-Glutamate in the cytosol. (2S)-2-Amino-4-Deoxychorismate:L-Glutamate Aminotransferase (EC 2.6.1.86), encoded by mste:MSTE_00260.

methanol oxidation to carbon dioxide
- (1S,2R,3R,4S,5S,6R)-2,3,4,5,6-pentahydroxycyclohexyl 2-{[N-acetyl-S-(hydroxymethyl)-L-cysteinyl]amino}-2-deoxy-alpha-D-glucopyranoside + NAD ⇌ S-Formylmycothiol + NADH + H+ in the cytosol. S-(Hydroxymethyl)Mycothiol:Nad+ Oxidoreductase (EC 1.1.1.306), encoded by bfa:Bfae_21860 or mtu:Rv2259.

Xylene degradation
- 2-Hydroxy-5-methyl-cis,cis-muconic semialdehyde + H2O → 2-Hydroxy-cis-hex-2,4-dienoate + Formate + H+ in the cytosol. 2-Hydroxy-5-methyl-cis,cis-muconic-semialdehyde formylhydrolase (EC 3.7.1.9), encoded by fla:SY85_23985.

sulfide oxidation III (persulfide dioxygenase)
- S-Sulfanylglutathione + H2O + O2 → GSH + H+ + Sulfite in the cytosol. S-sulfanylglutathione:oxygen oxidoreductase (EC 1.13.11.18), encoded by acid:CBP33_02545.

staurosporine biosynthesis
- 3'-Demethylstaurosporine + S-Adenosyl-L-methionine ⇌ Staurosporine + S-Adenosyl-homocysteine + H+ in the cytosol. S-adenosyl-L-methionine:3'-demethylstaurosporine O-methyltransferase (EC 2.1.1.139), encoded by saq:Sare_2332.

4-aminophenol degradation
- p-Aminophenol + H2O + H+ ⇌ NH3 + Quinol in the cytosol. benzene-1,4-diol synthase (EC 3.5.4.-), no gene assigned.

superpathway of phospholipid biosynthesis I (bacteria)
- strcoa + Glycerol-3-phosphate ⇌ 1-octadecanoyl-sn-glycerol 3-phosphate + CoA in the cytosol. Acyl-Coa:Sn-Glycerol-3-Phosphate 1-O-Acyltransferase (EC 2.3.1.15), no gene assigned.

L-isoleucine biosynthesis II
- NAD(P)+ + 2,3-Dihydroxy-3-methylvalerate ⇌ NADH-P-OR-NOP + H+ + 2-Aceto-2-hydroxybutanoate in the cytosol. rxn43048_c (EC 1.1.1.383), no gene assigned.

Bisphenol degradation
- H2O + 4-Hydroxyphenylacetate ⇌ Acetate + Quinol in the cytosol. aryl-ester hydrolase (EC 3.1.1.-, 3.1.1.2), no gene assigned.

pyoverdine I biosynthesis
- L-2,4-Diaminobutyrate + 2 N5-formyl-N5-hydroxy-L-ornithine + 11 ATP + L-Glutamate + L-Lysine + L-Arginine + 2 L-Serine + L-Tyrosine + 2 L-Threonine ⇌ ferribactin + H2O + 11 PPi + 11 AMP + 22 H+ in the cytosol. rxn42091_c, no gene assigned.
- 2 N5-formyl-N5-hydroxy-L-ornithine + L-Glutamate + L-Lysine + L-Arginine + 2 L-Serine + L-Tyrosine + 2 L-Threonine + L-2,4-Diaminobutyrate ⇌ ferribactin + 12 H2O in the cytosol. RXN-11126, no gene assigned.

capsaicin biosynthesis
- 9 NADPH + 8 H+ + Isobutyryl-CoA + 2 Malonyl-acyl-carrierprotein- ⇌ (E)-8-methyl-6-nonenoate + 5 H2O + 9 NADP + CoA + 2 ACP in the cytosol. rxn41088_c, no gene assigned.
- 3 H2O + H+ + Isobutyryl-CoA + 2 Malonyl-acyl-carrierprotein- ⇌ 4 O2 + CoA + 2 ACP + (E)-8-methyl-6-nonenoate in the cytosol. RXN-8926, no gene assigned.

iron reduction and absorption
- 2 Fe2+ [extracellular] ⇌ 2 Fe2+ [cytosol]. RXN-9458.ce, no gene assigned.

L-methionine biosynthesis IV (archaea)
- 3 H+ + H2S + L-Aspartate4-semialdehyde + 2 Reduced-ferredoxins ⇌ H2O + Homocysteine + 2 Oxidized-ferredoxins in the cytosol. rxn41427_c (EC 2.8.1.m), no gene assigned.

type IV lipoteichoic acid biosynthesis (S. pneumoniae)
- Choline [extracellular] ⇌ Choline [cytosol]. choline transport via diffusion (extracellular to periplasm), no gene assigned.

2-oxobutanoate degradation II
- CoA + 2-Oxobutyrate + 2 Oxidized-ferredoxins ⇌ CO2 + H+ + Propionyl-CoA + 2 Reduced-ferredoxins in the cytosol. rxn46173_c, no gene assigned.

L-lysine biosynthesis I
- Pyruvate + L-Aspartate4-semialdehyde → 2 H2O + H+ + Dihydrodipicolinate in the cytosol. Dihydrodipicolinic Acid Synthase (EC 4.2.1.52), no gene assigned.

oleoresin monoterpene volatiles biosynthesis
- Geranyldiphosphate → PPi + H+ + (-)-beta-Phellandrene in the cytosol. (-)-Beta-Phellandrene Synthase (EC 4.2.3.52), no gene assigned.

poly(ribitol phosphate) wall teichoic acid biosynthesis I (B. subtilis)
- Undecaprenyl diphospho N-acetyl-glucosamine + UDP-N-acetyl-D-mannosamine ⇌ N-Acetyl-beta-D-mannosaminyl-1,4-N-acetyl-D- glucosaminyldiphosphoundecaprenol + UDP in the cytosol. Udp-N-Acetyl-D-Mannosamine:N-Acetyl-Beta-D-Glucosaminyldiphosphoundecaprenol Beta-1,4-N-Acetylmannosaminyltransferase (EC 2.4.1.187), no gene assigned.

nitrogen fixation I (ferredoxin)
- 16 H2O + 16 ATP + N2 + 8 Reduced-ferredoxins ⇌ 16 ADP + 16 Phosphate + 2 NH3 + 6 H+ + H2 + 8 Oxidized-ferredoxins in the cytosol. NITROGENASE-RXN (EC 1.18.6.1), no gene assigned.

1,3-propanediol biosynthesis (engineered)
- D-Glucose [extracellular] + H+ [extracellular] ⇌ D-Glucose [cytosol] + H+ [cytosol]. D-glucose transport in via proton symport, no gene assigned.